Aggregatibacter aphrophilus NJ8700 (cgj-tang/MAMBO_MCMC_run): Ubiquinone and other terpenoid-quinone biosynthesis
Organism: Aggregatibacter aphrophilus NJ8700
8 reactions and 9 genes.
The model file names no subsystems; reactions are grouped by the subsystem or pathway that their identifiers have in BiGG, VMH, KEGG or MetaCyc, so a group may be only a fragment of its pathway.

1. oxidoreductase (2OMMBOX), EC 1.14.13.-
   2-Octaprenyl-3-methyl-6-methoxy-1,4-benzoquinone + NADPH + O2 => H2O + NADP+ + 2-Octaprenyl-3-methyl-5-hydroxy-6-methoxy-1,4-benzoquinone  (cytosol)
   Genes: g.2675.peg.739

2. 3-demethylubiquinone-9 3-o-methyltransferase (DMQMT2), EC 2.1.1.64
   S-Adenosyl-L-methionine + 2-Octaprenyl-3-methyl-5-hydroxy-6-methoxy-1,4-benzoquinone <=> S-Adenosyl-L-homocysteine + Ubiquinone-8  (cytosol)
   Genes: g.2675.peg.1812

3. S-adenosylmethione:2-demthylmenaquinone methyltransferase (menaquinone 8) (AMMQT8r)
   2-Demethylmenaquinone 8 + S-Adenosyl-L-methionine <=> S-Adenosyl-L-homocysteine + H+ + Menaquinone 8  (cytosol)
   Genes: g.2675.peg.389

4. 2-heptaprenyl-1,4-naphthoquinone methyltransferase (EC 2.1.1.163) (PHYQS), EC 2.1.1.-
   S-Adenosyl-L-methionine + Demethylphylloquinone <=> S-Adenosyl-L-homocysteine + H+ + phylloquinone  (cytosol)
   Genes: g.2675.peg.389

5. 2-octaprenyl-6-methoxyphenol hydroxylase (2OMPHH), EC 1.14.13.-
   2-Octaprenyl-6-methoxyphenol + O2 => 2-Octaprenyl-6-methoxy-1,4-benzoquinone + H2O  (cytosol)
   Genes: g.2675.peg.1746 or g.2675.peg.1375

6. 1,4-dihydroxy-2-naphthoyl-CoA hydrolase (NCOAH)
   1,4-Dihydroxy-2-naphthoyl-CoA + H2O => CoA + 1,4-Dihydroxy-2-naphthoate + H+  (cytosol)
   Genes: 634176.4.peg.521

7. R04987 (NOPHMO), EC 1.14.13.-
   2-Octaprenylphenol + H+ + NADPH + O2 => 2-Octaprenyl-6-hydroxyphenol + H2O + NADP+  (cytosol)
   Genes: g.2675.peg.1101 or g.2675.peg.1460

8. 2-succinyl-5-enolpyruvyl-6-hydroxy-3-cyclohexene-1-carboxylic-acid synthase (SEPHCHS), EC 2.2.1.9
   2-Oxoglutarate + H+ + Isochorismate => 2-Succinyl-5-enolpyruvyl-6-hydroxy-3-cyclohexene-1-carboxylate + CO2  (cytosol)
   Genes: 634176.4.peg.2216